De Novo Triacylglycerol Biosynthesis TG(18:1(9Z)/22:1(13Z)/18:1(9Z)) (SMP0155129)

Organism: Bos taurus
Category: Metabolite Pathway / Metabolic
Propagated by homology from SMP0022332

Summary
A triglyceride (TG, triacylglycerol, TAG, or triacylglyceride) is an ester derived from glycerol and three fatty acids. Triglycerides are the main constituents of body fat in humans and other animals, as well as vegetable fat. They are also present in the blood to enable the bidirectional transference of adipose fat and blood glucose from the liver, and are a major component of human skin oils. (Wikipedia) De novo biosynthesis of triglycerides is also known as the phosphatidic acid pathway, and it is mainly associated with the liver and adipose tissue. All membrane-localized enzymes are coloured dark green in the image. First, dihydroxyacetone phosphate (or glycerone phosphate) from glycolysis is used by the cytosolic enzyme glycerol-3-phosphate dehydrogenase [NAD(+)] to synthesize sn-glycerol 3-phosphate. Second, the mitochondrial outer membrane enzyme glycerol-3-phosphate acyltransferase esterifies an acyl-group to the sn-1 position of sn-glycerol 3-phosphate to form 1-acyl-sn-glycerol 3-phosphate (lysophosphatidic acid or LPA). The next three steps are localized to the endoplasmic reticulum membrane. The enzyme 1-acyl-sn-glycerol-3-phosphate acyltransferase converts LPA into phosphatidic acid (1,2-diacyl-sn-glycerol 3-phosphate) by esterifying an acyl-group to the sn-2 position of the glycerol backbone. Next, magnesium-dependent phosphatidate phosphatase catalyzes the conversion of phosphatidic acid into diacylglycerol. Last, the enzyme diacylglycerol O-acyltransferase synthesizes triacylglycerol from diacylglycerol and a fatty acyl-CoA.

Proteins
Glycerol-3-phosphate dehydrogenase [NAD(+)], cytoplasmic (GPD1, Q5EA88)

Metabolites
Coenzyme A; DG(18:1(9Z)/22:1(13Z)/0:0); Dihydroxyacetone phosphate; Erucoyl-CoA; Glycerol 3-phosphate; Hydrogen Ion; LysoPA(18:1(9Z)/0:0); NAD; NADH; Oleoyl-CoA; PA(18:1(9Z)/22:1(13Z)); Phosphate; TG(18:1(9Z)/22:1(13Z)/18:1(9Z)); Water

Reactions among these elements
1. Dihydroxyacetone phosphate + NADH => Glycerol 3-phosphate + NAD; catalyst: Glycerol-3-phosphate dehydrogenase [NAD(+)], cytoplasmic (GPD1)
2. Oleoyl-CoA + Glycerol 3-phosphate => Coenzyme A + LysoPA(18:1(9Z)/0:0); catalyst: Glycerol-3-phosphate acyltransferase (GNPAT), glycerol-3-phosphate acyltransferase
3. LysoPA(18:1(9Z)/0:0) + Erucoyl-CoA => Coenzyme A + PA(18:1(9Z)/22:1(13Z)); catalyst: 1-Acyl-sn-glycerol-3-phosphate acyltransferase (AGPAT1)
4. PA(18:1(9Z)/22:1(13Z)) + Water => DG(18:1(9Z)/22:1(13Z)/0:0) + Phosphate; catalyst: Phosphatidate phosphatase
5. DG(18:1(9Z)/22:1(13Z)/0:0) + Oleoyl-CoA => TG(18:1(9Z)/22:1(13Z)/18:1(9Z)) + Coenzyme A; catalyst: Diacylglycerol O-acyltransferase

References
PMID 16305752, PMID 16276094, PMID 11860120, PMID 19393038, PMID 11827942, PMID 12077321